streptomycin biosynthesis in an organism or community that the file does not name
Subsystem of NM10 (wtscott31/megasphaera-mjr8396c-gem), a genome-scale metabolic model of an organism or community that the file does not name. It holds 5 reactions and 2 genes.

reaction | equation | compartment | EC | gene rule | PMID
rxn00704_c0: alpha-D-Glucose 1-phosphate 1,6-phosphomutase | Glucose-1-phosphate <-> D-glucose-6-phosphate | cytosol | 5.4.2.2 | APHY01000028_1_5 | -
rxn00778_c0: D-Ribose 1,5-phosphomutase | Ribose 1-phosphate <-> ribose-5-phosphate | cytosol | 5.4.2.2 | APHY01000028_1_5 or APHY01000035_1_13 | -
rxn02379_c0: alpha-D-Hexose 1-phosphate 1,6-phosphomutase | alpha-D-Hexose 1-phosphate <-> alpha-D-Hexose 6-phosphate | cytosol | 5.4.2.2 | APHY01000028_1_5 | -
rxn12204_c0: alpha-D-glucose 1,6-phosphomutase | Glucose-1-phosphate <-> beta-D-Glucose 6-phosphate | cytosol | 5.4.2.2 | APHY01000028_1_5 | -
rxn15115_c0: D-Ribose 1,5-phosphomutase | Ribose 1-phosphate <-> alpha-D-Ribose 5-phosphate | cytosol | 5.4.2.2 | APHY01000028_1_5 or APHY01000035_1_13 | -

Genes: APHY01000028_1_5, APHY01000035_1_13